One subsystem of syneco_acetate_bofdat (SBGlab/GEM-Synechococcus-elongatus-PCC-7942-iMS837), a genome-scale metabolic model of Synechococcus elongatus PCC 7942 = FACHB-805: 5 reactions and 8 genes.
The model file names no subsystems; reactions are grouped by the subsystem or pathway that their identifiers have in BiGG, VMH, KEGG or MetaCyc, so a group may be only a fragment of its pathway.

- 4-Phospho-L-aspartate + H+ + NADPH → L-Aspartate 4-semialdehyde + NADP+ + Orthophosphate in the cytosol. Aspartate semialdehyde dehydrogenase  irreversible, encoded by Synpcc7942_1848.
- L-Alanine ⇌ D-Alanine in the cytosol. Alanine racemase (EC 5.1.1.1), encoded by Synpcc7942_2201.
- 2-Oxoglutarate + L-Aspartate ⇌ L-Glutamate + Oxaloacetate in the cytosol. Aspartate transaminase (EC 2.6.1.1), encoded by Synpcc7942_2545.
- L-Asparagine + H2O → L-Aspartate + ammonium ion in the cytosol. L-asparaginase (EC 3.5.1.1, 3.5.1.38, 3.5.5.4), encoded by Synpcc7942_0166.
- L-Aspartate + ATP + L-Glutamine + H2O → AMP + L-Asparagine + L-Glutamate + H+ + Diphosphate in the cytosol. Asparagine synthase (glutamine-hydrolysing) (EC 6.3.5.4), encoded by Synpcc7942_0118 and Synpcc7942_2117 and Synpcc7942_2322 and Synpcc7942_1313.

Genes: Synpcc7942_2545, Synpcc7942_1848, Synpcc7942_0166, Synpcc7942_0118, Synpcc7942_2117, Synpcc7942_2322, Synpcc7942_1313, Synpcc7942_2201

Subsystem: Alanine and Aspartate Metabolism